One subsystem of GCF_964065435.1_Pediococcus_parvulus_CIRM-BIA2501_protein_gapfilled_noO2_appliedMedium (Shinzen31/models_gapfilled), a genome-scale metabolic model of an organism or community that the file does not name: 76 reactions and 76 genes.
The model file names no subsystems; reactions are grouped by the subsystem or pathway that their identifiers have in BiGG, VMH, KEGG or MetaCyc, so a group may be only a fragment of its pathway.

reaction | equation | compartment | EC | gene rule | PMID
Cobinamide transport via ABC system | H2O [cytosol] + ATP [cytosol] + Cobinamide [extracellular space] <-> ADP [cytosol] + Phosphate [cytosol] + H+ [cytosol] + Cobinamide [cytosol] | several | 7.6.2.g | - | -
Crotono-betaine ABC transport | crotonobetaine [extracellular space] + H2O [cytosol] + ATP [cytosol] -> crotonobetaine [cytosol] + ADP [cytosol] + Phosphate [cytosol] + H+ [cytosol] | several | - | (WP_044010985.1 or WP_057784548.1) and (WP_260267988.1 or WP_057784548.1) and (WP_057784549.1 or WP_125554292.1) | -
heme-transporting ATPase | Heme [cytosol] + H2O [cytosol] + ATP [cytosol] <-> Heme [extracellular space] + ADP [cytosol] + Phosphate [cytosol] + H+ [cytosol] | several | 3.6.3.41 | - | -
thiamine transport via ABC system | Thiamin [extracellular space] + H2O [cytosol] + ATP [cytosol] -> Thiamin [cytosol] + ADP [cytosol] + Phosphate [cytosol] + H+ [cytosol] | several | 7.6.2.p | WP_367365275.1 or WP_068806157.1 or WP_057782872.1 | -
Thiamine transporter | H+ [extracellular space] + Thiamin [extracellular space] <-> H+ [cytosol] + Thiamin [cytosol] | several | - | WP_068806471.1 | -
salicin transport via PEP:Pyr PTS | Phosphoenolpyruvate [cytosol] + Salicin [extracellular space] <-> Salicin-6P [cytosol] + Pyruvate [cytosol] | several | - | WP_260274951.1 | -
D-mannose transport via PEP:Pyr PTS | D-Mannose [extracellular space] + Phosphoenolpyruvate [cytosol] <-> D-mannose-6-phosphate [cytosol] + Pyruvate [cytosol] | several | - | WP_260274951.1 or WP_068806240.1 or WP_057784541.1 or WP_068806240.1 or WP_057784541.1 or WP_367365020.1 or WP_367365019.1 | -
Galactitol transport via PEP:Pyr PTS | Dulcose [extracellular space] + Phosphoenolpyruvate [cytosol] <-> Galactitol 1-phosphate [cytosol] + Pyruvate [cytosol] | several | - | WP_260274951.1 | -
N-acetylmuramate transport via PEP:Pyr PTS (periplasm) | N-Acetylmuramate [extracellular space] + Phosphoenolpyruvate [cytosol] <-> MurNAc 6-phosphate [cytosol] + Pyruvate [cytosol] | several | - | WP_367365217.1 or WP_367365217.1 | -
cellobiose transport via PEP:Pyr PTS | CELB [extracellular space] + Phosphoenolpyruvate [cytosol] <-> cellobiose 6-phoshate [cytosol] + Pyruvate [cytosol] | several | - | WP_367365127.1 or WP_260274783.1 or WP_260267318.1 or WP_260267880.1 or WP_367365176.1 or WP_057783362.1 or WP_260267149.1 | -
D-glucosamine transport via PEP:Pyr PTS | GLUM [extracellular space] + Phosphoenolpyruvate [cytosol] <-> Pyruvate [cytosol] + D-Glucosamine phosphate [cytosol] | several | - | WP_260274951.1 | -
trehalose transport via PEP:Pyr PTS | TRHL [extracellular space] + Phosphoenolpyruvate [cytosol] <-> Trehalose 6-phosphate [cytosol] + Pyruvate [cytosol] | several | - | WP_260274951.1 | -
N-Acetyl-D-glucosamine transport via PEP:Pyr PTS | N-Acetyl-D-glucosamine [extracellular space] + Phosphoenolpyruvate [cytosol] <-> Pyruvate [cytosol] + N-Acetyl-D-glucosamine 6-phosphate [cytosol] | several | - | WP_260274951.1 | -
D-fructose transport via PEP:Pyr PTS | D-Fructose [extracellular space] + Phosphoenolpyruvate [cytosol] <-> Pyruvate [cytosol] + D-fructose-1-phosphate [cytosol] | several | - | WP_260267403.1 or WP_260274951.1 or WP_260267403.1 or WP_260267403.1 | -
mannitol transport via PEP:Pyr PTS | D-Mannitol [extracellular space] + Phosphoenolpyruvate [cytosol] <-> D-mannitol-1-phosphate [cytosol] + Pyruvate [cytosol] | several | - | WP_260274951.1 | -
maltose transport via PEP:Pyr PTS | Maltose [extracellular space] + Phosphoenolpyruvate [cytosol] <-> maltose-6-phosphate [cytosol] + Pyruvate [cytosol] | several | - | WP_260274951.1 | -
D-sorbitol transport via PEP:Pyr PTS (periplasm) | Sorbitol [extracellular space] + Phosphoenolpyruvate [cytosol] <-> Sorbitol 6-phosphate [cytosol] + Pyruvate [cytosol] | several | - | WP_260274951.1 | -
D-glucose transport via PEP:Pyr PTS | D-Glucose [extracellular space] + Phosphoenolpyruvate [cytosol] <-> Pyruvate [cytosol] + D-glucose-6-phosphate [cytosol] | several | - | WP_057774159.1 or WP_260274951.1 | -
sucrose transport via PEP:Pyr PTS | Sucrose [extracellular space] + Phosphoenolpyruvate [cytosol] <-> 6-Phosphosucrose [cytosol] + Pyruvate [cytosol] | several | - | WP_260274951.1 | -
rxn11342 | Galactose [extracellular space] + Phosphoenolpyruvate [cytosol] <-> 6-Phospho-D-galactose [cytosol] + Pyruvate [cytosol] | several | - | WP_260267029.1 or WP_260267030.1 or WP_367365318.1 | -
arbutin transport via PEP:Pyr PTS | Ursin [extracellular space] + Phosphoenolpyruvate [cytosol] <-> Pyruvate [cytosol] + Arbutin-6P [cytosol] | several | - | WP_260274951.1 | -
D-alanine transport via proton symport | H+ [extracellular space] + D-Alanine [extracellular space] <-> H+ [cytosol] + D-Alanine [cytosol] | several | 2.A.3.1.- | WP_057784795.1 or WP_057784795.1 | -
L-carnitine outward transport (H+ antiport) | Carnitine [extracellular space] + H+ [extracellular space] <-> Carnitine [cytosol] + H+ [cytosol] | several | - | WP_367365422.1 | -
manganese transport in via proton symport | Mn2+ [extracellular space] + H+ [extracellular space] -> Mn2+ [cytosol] + H+ [cytosol] | several | 2.A.55.-.- | WP_367365452.1 or WP_068807977.1 or WP_367365421.1 | -
Chloride/proton antiport | 2 Cl- [extracellular space] + H+ [cytosol] <-> 2 Cl- [cytosol] + H+ [extracellular space] | several | - | WP_367364988.1 | -
cobalt (Co+2) transport via diffusion (extracellular to periplasm) | Co2+ [cytosol] <-> Co2+ [extracellular space] | several | - | WP_367365303.1 | -
CO2 transporter via diffusion | CO2 [extracellular space] <-> CO2 [cytosol] | several | - | - | -
calcium efflux  via ABC system | Ca2+ [cytosol] + H2O [cytosol] + ATP [cytosol] <-> Ca2+ [extracellular space] + ADP [cytosol] + Phosphate [cytosol] + H+ [cytosol] | several | 3.6.3.-, 3.6.3.8, 7.2.2.h | - | -
Potassium uptake | K+ [extracellular space] <-> K+ [cytosol] | several | 1.A.1.-.- | WP_260266823.1 | -
cadminum transport out via antiport | Cd2+ [cytosol] + H+ [extracellular space] + K+ [extracellular space] <-> Cd2+ [extracellular space] + H+ [cytosol] + K+ [cytosol] | several | - | WP_057784773.1 | -
riboflavin transport in via proton symport | Riboflavin [extracellular space] + H+ [extracellular space] <-> H+ [cytosol] + Riboflavin [cytosol] | several | - | WP_367365063.1 | -
ATP phosphohydrolase (polar-amino-acid-importing) | L-Glutamine [extracellular space] + H2O [cytosol] + ATP [cytosol] -> ADP [cytosol] + Phosphate [cytosol] + L-Glutamine [cytosol] + H+ [cytosol] | several | 3.6.3.21, 7.4.2.1 | WP_068807670.1 | -
Xanthine ion-coupled transport | XAN [extracellular space] + H+ [extracellular space] <-> H+ [cytosol] + XAN [cytosol] | several | 2.A.40.-.- | WP_260266958.1 or WP_367365434.1 | -
- | Ubiquinone-8 [cytosol] <-> Ubiquinone-8 [extracellular space] | several | - | - | -
Proton sodium antiport | Na+ [extracellular space] + H+ [cytosol] <-> Na+ [cytosol] + H+ [extracellular space] | several | - | WP_229923064.1 or WP_367365287.1 or WP_367364943.1 or WP_260267200.1 or WP_260267987.1 or WP_229923064.1 or WP_367365287.1 or WP_367364943.1 | -
Choline ABC transport | Choline sulfate [extracellular space] + H2O [cytosol] + ATP [cytosol] -> Choline sulfate [cytosol] + ADP [cytosol] + Phosphate [cytosol] + H+ [cytosol] | several | - | WP_311319373.1 | -
choline transport via ABC system | Choline [extracellular space] + H2O [cytosol] + ATP [cytosol] -> Choline [cytosol] + ADP [cytosol] + Phosphate [cytosol] + H+ [cytosol] | several | - | WP_311319373.1 or WP_260267608.1 or WP_057783496.1 or WP_057783500.1 | -
choline transport via proton symport (periplasm) | H+ [extracellular space] + Choline [extracellular space] <-> H+ [cytosol] + Choline [cytosol] | several | - | WP_367365422.1 | -
Uracil permease | Uracil [extracellular space] + H+ [extracellular space] <-> H+ [cytosol] + Uracil [cytosol] | several | 2.A.40.-.- | WP_068804931.1 or WP_068804931.1 or WP_068806471.1 | -
D-serine transport via proton symport | D-Serine [extracellular space] + H+ [extracellular space] <-> H+ [cytosol] + D-Serine [cytosol] | several | 2.A.3.1.- | WP_057784795.1 | -
O2 transport via diffusion | O2 [extracellular space] <-> O2 [cytosol] | several | - | - | -
Butyro-betaine ABC transport | Butyro-betaine [extracellular space] + H2O [cytosol] + ATP [cytosol] -> Butyro-betaine [cytosol] + ADP [cytosol] + Phosphate [cytosol] + H+ [cytosol] | several | - | (WP_044010985.1 or WP_057784548.1) and (WP_260267988.1 or WP_057784548.1) and (WP_057784549.1 or WP_125554292.1) | -
D-xylose transport in via proton symport | Xylose [extracellular space] + H+ [extracellular space] <-> Xylose [cytosol] + H+ [cytosol] | several | - | WP_062904648.1 | -
Biotin ABC transporter | BIOT [extracellular space] + H2O [cytosol] + ATP [cytosol] -> BIOT [cytosol] + ADP [cytosol] + Phosphate [cytosol] + H+ [cytosol] | several | - | - | -
L-methionine S-oxide transport via ABC system | L-Methionine S-oxide [extracellular space] + H2O [cytosol] + ATP [cytosol] -> ADP [cytosol] + Phosphate [cytosol] + H+ [cytosol] + L-Methionine S-oxide [cytosol] | several | - | (WP_068807136.1 or WP_057783842.1) and (WP_367365183.1 or WP_068808094.1) | -
nonpolar-amino-acid-transporting ATPase | L-Methionine [extracellular space] + H2O [cytosol] + ATP [cytosol] -> ADP [cytosol] + Phosphate [cytosol] + L-Methionine [cytosol] + H+ [cytosol] | several | 3.6.3.22 | ((WP_068807136.1 or WP_057783842.1) and (WP_367365183.1 or WP_068808094.1)) or WP_260266845.1 or WP_367365184.1 | -
D-methionine transport via ABC system | D-Methionine [extracellular space] + H2O [cytosol] + ATP [cytosol] -> D-Methionine [cytosol] + ADP [cytosol] + Phosphate [cytosol] + H+ [cytosol] | several | 7.4.2.j | (WP_068807136.1 or WP_057783842.1) and (WP_367365183.1 or WP_068808094.1) | -
L-lysine transport in via proton symport (periplasm) | L-Lysine [extracellular space] + H+ [extracellular space] <-> L-Lysine [cytosol] + H+ [cytosol] | several | - | WP_260267172.1 | -
TRANS-RXNBWI-115401 | H2S2O3 [cytosol] <-> H2S2O3 [extracellular space] | several | - | - | -
Gly-Cys ABC transporters | Gly-Cys [extracellular space] + H2O [cytosol] + ATP [cytosol] -> ADP [cytosol] + Phosphate [cytosol] + H+ [cytosol] + Gly-Cys [cytosol] | several | 3.A.1.5.- | WP_147206709.1 or WP_057783250.1 or WP_367365299.1 or WP_057784953.1 | -
Glycine betaine transport via ABC system | H2O [cytosol] + ATP [cytosol] + BET [extracellular space] -> ADP [cytosol] + Phosphate [cytosol] + H+ [cytosol] + BET [cytosol] | several | 3.A.1.12.- | WP_057784549.1 or WP_125554292.1 or ((WP_044010985.1 or WP_057784548.1) and (WP_260267988.1 or WP_057784548.1) and (WP_057784549.1 or WP_125554292.1)) | -
Glycine betaine transport via proton symport, reversible | H+ [extracellular space] + BET [extracellular space] <-> H+ [cytosol] + BET [cytosol] | several | 2.A.1.6.- | WP_367365422.1 | -
H2Ot5 | H2O [cytosol] -> H2O [extracellular space] | several | - | WP_367365098.1 | -
Lead (Pb+2) ABC transporter | Pb [cytosol] + H2O [cytosol] + ATP [cytosol] -> Pb [extracellular space] + ADP [cytosol] + Phosphate [cytosol] + H+ [cytosol] | several | - | WP_260266973.1 or WP_068805191.1 or WP_286984606.1 | -
glycine transport in/out via proton symport | Glycine [extracellular space] + H+ [extracellular space] <-> Glycine [cytosol] + H+ [cytosol] | several | 2.A.3.1.- | WP_057784795.1 | -
SERt2 | L-Serine [extracellular space] + H+ [extracellular space] <-> L-Serine [cytosol] + H+ [cytosol] | several | 2.A.42.-.- | WP_057784795.1 | -
putrescine transport via ABC system | H2O [cytosol] + ATP [cytosol] + Putrescine [extracellular space] -> ADP [cytosol] + Phosphate [cytosol] + H+ [cytosol] + Putrescine [cytosol] | several | 3.6.3.31 | - | -
Mercury (Hg+2) ABC transporter (periplasm) | H2O [cytosol] + ATP [cytosol] + Hg2+ [cytosol] -> Hg2+ [extracellular space] + ADP [cytosol] + Phosphate [cytosol] + H+ [cytosol] | several | - | WP_260266973.1 or WP_068805191.1 or WP_286984606.1 | -
phosphate-transporting ATPase | Phosphate [extracellular space] + H2O [cytosol] + ATP [cytosol] -> ADP [cytosol] + 2 Phosphate [cytosol] + H+ [cytosol] | several | 3.6.3.27, 3.A.1.7.-, 7.3.2.1 | WP_367365000.1 or WP_084254307.1 or WP_057784339.1 or WP_367365001.1 or WP_367365002.1 or WP_260274774.1 or WP_057784595.1 | -
Adenosylcobalamin transport via ABC system (periplasm) | H2O [cytosol] + ATP [cytosol] + Calomide [extracellular space] <-> ADP [cytosol] + Phosphate [cytosol] + H+ [cytosol] + Calomide [cytosol] | several | 3.6.3.33 | - | -
NADH dehydrogenase (ubiquinone-8 & 3.5 protons) | 10 NADH [cytosol] + 45 H+ [cytosol] + 10 Ubiquinone-8 [cytosol] <-> 10 NAD [cytosol] + 35 H+ [extracellular space] + 10 Ubiquinol-8 [cytosol] | several | - | - | -
Cadmium-translocating P-type ATPase | H2O [cytosol] + ATP [cytosol] + Cd2+ [cytosol] -> ADP [cytosol] + Phosphate [cytosol] + H+ [cytosol] + Cd2+ [extracellular space] | several | 3.6.3.3, 3.6.3.46, 3.A.3.-.- | WP_260266973.1 or WP_068805191.1 or WP_286984606.1 | -
Methanol diffusion | Methanol [extracellular space] <-> Methanol [cytosol] | several | - | - | -
ferric iron updtake (oxidizing), plasma membrane | O2 [cytosol] + 4 H+ [cytosol] + 4 Fe2+ [cytosol] <-> 2 H2O [cytosol] + 4 fe3 [extracellular space] | several | - | - | -
ATP phosphohydrolase (ferric-ion-transporting) | H2O [cytosol] + ATP [cytosol] + fe3 [extracellular space] -> fe3 [cytosol] + ADP [cytosol] + Phosphate [cytosol] + H+ [cytosol] | several | 3.6.3.30, 7.2.2.e | - | -
L-methionine R-oxide transport via ABC system | L-methionine R-oxide [extracellular space] + H2O [cytosol] + ATP [cytosol] -> L-methionine R-oxide [cytosol] + ADP [cytosol] + Phosphate [cytosol] + H+ [cytosol] | several | - | (WP_068807136.1 or WP_057783842.1) and (WP_367365183.1 or WP_068808094.1) | -
spermidine transport via ABC system | H2O [cytosol] + ATP [cytosol] + Spermidine [extracellular space] -> ADP [cytosol] + Phosphate [cytosol] + H+ [cytosol] + Spermidine [cytosol] | several | 3.6.3.31 | - | -
arsenobetaine transport in via ABC system | ARSENOBETAINE [extracellular space] + H2O [cytosol] + ATP [cytosol] -> ARSENOBETAINE [cytosol] + ADP [cytosol] + Phosphate [cytosol] + H+ [cytosol] | several | - | (WP_044010985.1 or WP_057784548.1) and (WP_260267988.1 or WP_057784548.1) and (WP_057784549.1 or WP_125554292.1) | -
allantoin transport in via proton symport | Allantoin [extracellular space] + H+ [extracellular space] <-> H+ [cytosol] + Allantoin [cytosol] | several | - | WP_068806471.1 | -
cytosine transport in via proton symport | Cytosine [extracellular space] + H+ [extracellular space] <-> H+ [cytosol] + Cytosine [cytosol] | several | - | WP_068806471.1 | -
Mg2+-importing ATPase | Mg [extracellular space] + H2O [cytosol] + ATP [cytosol] -> Mg [cytosol] + ADP [cytosol] + Phosphate [cytosol] + H+ [cytosol] | several | 3.6.3.2, 7.2.2.m | - | -
magnesium transport in/out via permease (no H+) | Mg [cytosol] <-> Mg [extracellular space] | several | 1.A.35.-.- | WP_367365303.1 | -
Copper transport via ABC system | Cu2+ [extracellular space] + H2O [cytosol] + ATP [cytosol] -> Cu2+ [cytosol] + ADP [cytosol] + Phosphate [cytosol] + H+ [cytosol] | several | - | WP_260266973.1 or WP_068805191.1 or WP_286984606.1 | -
Copper-transporting ATPase | H2O [cytosol] + ATP [cytosol] + Cu2+ [cytosol] -> ADP [cytosol] + Phosphate [cytosol] + Cu2+ [extracellular space] + H+ [cytosol] | several | 3.6.3.-, 3.6.3.4, 3.A.3.-.- | WP_260266973.1 or WP_068805191.1 or WP_286984606.1 | -
ZN2t4 | Zn2+ [cytosol] + H+ [extracellular space] + K+ [extracellular space] <-> Zn2+ [extracellular space] + H+ [cytosol] + K+ [cytosol] | several | - | WP_057784773.1 | -
zinc transport via ABC system | H2O [cytosol] + ATP [cytosol] + Zn2+ [extracellular space] -> ADP [cytosol] + Phosphate [cytosol] + Zn2+ [cytosol] + H+ [cytosol] | several | 3.A.1.15.-, 7.2.2.s | WP_311319374.1 or WP_068807074.1 or WP_057784914.1 | -

Subsystem: Transport